One subsystem of KEGG-1 (Salb-GEM), a genome-scale metabolic model of Streptomyces albus J1074: 10 reactions and 3 genes.

- 2-Oxoglutarate + L-Leucine <-> L-Glutamate + 4-Methyl-2-oxopentanoate in the system. L-Leucine:2-oxoglutarate aminotransferase (EC 2.6.1.6, 2.6.1.42, 2.6.1.67), encoded by WP_003951042.1. Included by getKEGGModelFromOrganism (using HMMs)
- 2-Oxoglutarate + L-Valine <-> L-Glutamate + 3-Methyl-2-oxobutanoic acid in the system. L-Valine:2-oxoglutarate aminotransferase (EC 2.6.1.6, 2.6.1.42), encoded by WP_003951042.1. Included by getKEGGModelFromOrganism (using HMMs)
- 2-Oxoglutarate + L-Isoleucine <-> L-Glutamate + (S)-3-Methyl-2-oxopentanoic acid in the system. L-Isoleucine:2-oxoglutarate aminotransferase (EC 2.6.1.42), encoded by WP_003951042.1. Included by getKEGGModelFromOrganism (using HMMs)
- L-Methionine + 2-Oxo acid <-> L-Amino acid + 4-Methylthio-2-oxobutanoic acid in the system. L-methionine:2-oxo-acid aminotransferase (EC 2.6.1.88), encoded by WP_003949184.1. Included by getKEGGModelFromOrganism (using HMMs)
- 2-(2'-Methylthio)ethylmalic acid <-> 3-(2'-Methylthio)ethylmalic acid in the system. 2-(2'-methylthio)ethylmalate hydroxymutase (EC 4.2.1.170), encoded by WP_003951084.1. Included by getKEGGModelFromOrganism (using HMMs)
- 2-(3'-Methylthio)propylmalic acid -> 3-(3'-Methylthio)propylmalic acid in the system. 2-(3'-methylthio)propylmalate hydroxymutase (EC 4.2.1.170), encoded by WP_003951084.1. Included by getKEGGModelFromOrganism (using HMMs)
- 2-(4'-Methylthio)butylmalic acid -> 3-(4'-Methylthio)butylmalic acid in the system. 2-(3'-methylthio)butylmalate hydroxymutase (EC 4.2.1.170), encoded by WP_003951084.1. Included by getKEGGModelFromOrganism (using HMMs)
- 2-(5'-Methylthio)pentylmalic acid -> 3-(5'-Methylthio)pentylmalic acid in the system. 2-(3'-methylthio)pentylmalate hydroxymutase (EC 4.2.1.170), encoded by WP_003951084.1. Included by getKEGGModelFromOrganism (using HMMs)
- 2-(6'-Methylthio)hexylmalic acid -> 3-(6'-Methylthio)hexylmalic acid in the system. 2-(3'-methylthio)hexylmalate hydroxymutase (EC 4.2.1.170), encoded by WP_003951084.1. Included by getKEGGModelFromOrganism (using HMMs)
- 2-(7'-Methylthio)heptylmalic acid -> 3-(7'-Methylthio)heptylmalic acid in the system. 2-(3'-methylthio)heptylmalate hydroxymutase (EC 4.2.1.170), encoded by WP_003951084.1. Included by getKEGGModelFromOrganism (using HMMs)

Subsystem: Glucosinolate biosynthesis